One subsystem of AGORA 1.03 Neisseria elongata subsp. glycolytica ATCC 29315, a genome-scale metabolic model of Neisseria elongata subsp. glycolytica ATCC 29315: 20 reactions and 24 genes.

- Citrate <=> Isocitrate in the cytosol. Aconitase (EC 4.2.1.3), encoded by 546263.3.peg.2343.
- cis-Aconitate + H2O <=> Isocitrate in the cytosol. aconitase (half-reaction B, Isocitrate hydro-lyase) (EC 4.2.1.3), encoded by g.2182.peg.1112.
- Isocitrate + NADP+ => 2-Oxoglutarate + CO2 + NADPH in the cytosol. Isocitrate Dehydrogenase (NADP), encoded by 546263.3.peg.1267 or 546263.3.peg.1268.
- 2-Oxoglutarate + H+ + Thiamine diphosphate => 3-Carboxy-1-hydroxypropyl-ThPP + CO2 in the cytosol. 2-oxoglutarate dehydrogenase, encoded by g.2182.peg.1314.
- 3-Carboxy-1-hydroxypropyl-ThPP + lipoamide <=> S-Succinyldihydrolipoamide + Thiamine diphosphate in the cytosol. 3-Carboxy-1-hydroxypropyl-ThPP:lipoamide, encoded by g.2182.peg.1314.
- Isocitrate => glyoxylate + Succinate in the cytosol. Isocitrate lyase (EC 4.1.3.1), encoded by 546263.3.peg.352 or 546263.3.peg.353.
- FAD + Succinate <=> FADH2 + Fumarate in the cytosol. succinate dehydrogenase (EC 1.3.5.1), encoded by g.2182.peg.1449 or g.2182.peg.1768 or (g.2182.peg.1740 and unknown gene and g.2182.peg.1624).
- Fumarate + Menaquinol 8 => Menaquinone 8 + Succinate in the cytosol. fumarate reductase, encoded by 546263.3.peg.2595 and 546263.3.peg.2596 and 546263.3.peg.2597 and 546263.3.peg.2598.
- Menaquinone 8 + Succinate => Fumarate + Menaquinol 8 in the cytosol. succinate dehydrogenase (irreversible) (menaquinone8), encoded by 546263.3.peg.2595 and 546263.3.peg.2596 and 546263.3.peg.2597 and 546263.3.peg.2598.
- 2-Demethylmenaquinol 8 + Fumarate => 2-Demethylmenaquinone 8 + Succinate in the cytosol. fumarate reductase (EC 1.3.99.1), encoded by 546263.3.peg.2595 and 546263.3.peg.2596 and 546263.3.peg.2597 and 546263.3.peg.2598.
- Ubiquinone-8 + Succinate => Fumarate + Ubiquinol-8 in the cytosol. succinate dehydrogenase (irreversible), encoded by 546263.3.peg.2595 and 546263.3.peg.2596 and 546263.3.peg.2597 and 546263.3.peg.2598.
- Fumarate + Ubiquinol-8 => Ubiquinone-8 + Succinate in the cytosol. fumarate reductase, no gene assigned.
- Fumarate + H2O <=> (S)-malate(2-) in the cytosol. Fumarase (EC 4.2.1.2), encoded by 546263.3.peg.1833 or 546263.3.peg.1834 or 546263.3.peg.2683.
- (S)-malate(2-) + NAD+ <=> H+ + NADH + Oxaloacetate in the cytosol. Malate Dehydrogenase (EC 1.1.1.299, 1.1.1.37), encoded by 546263.3.peg.2594.
- ITP(3-) + Oxaloacetate => CO2 + IDP(3-) + Phosphoenolpyruvate in the cytosol. ITP oxaloacetate carboxy lyase adding ITP phosphoenolpyruvate forming, irreversible, encoded by g.2182.peg.1953 or g.2182.peg.1117.
- Citrate + CoA + H+ <=> Acetyl-CoA + H2O + Oxaloacetate in the cytosol. Oxaloacetate synthase, reversible, encoded by 546263.3.peg.2600.
- Citrate <=> cis-Aconitate + H2O in the cytosol. aconitase (half-reaction A, Citrate hydro-lyase) (EC 4.2.1.3), encoded by g.2182.peg.1112.
- Citrate => acetate + Oxaloacetate in the cytosol. Citrate Lyase (EC 4.1.3.6), encoded by g.2182.peg.1011.
- FADH2 + Ubiquinone-8 <=> FAD + Ubiquinol-8 in the cytosol. succinate dehyrdogenase, encoded by (g.2182.peg.1624 and g.2182.peg.1740) or g.2182.peg.1449 or g.2182.peg.1768.
- dihydrolipoamide + Succinyl-CoA => S-Succinyldihydrolipoamide + CoA in the cytosol. succinyl-CoA:enzyme N6-(dihydrolipoyl)lysine S-succinyltransferase, irreversible, encoded by g.2182.peg.1446.

Subsystem: Citric acid cycle